De Novo Triacylglycerol Biosynthesis TG(21:0/a-13:0/a-21:0) (SMP0105903, PW106944)

Organism: Rattus norvegicus
Category: Metabolic

Summary
A triglyceride (TG, triacylglycerol, TAG, or triacylglyceride) is an ester derived from glycerol and three fatty acids. Triglycerides are the main constituents of body fat in humans and other animals, as well as vegetable fat. They are also present in the blood to enable the bidirectional transference of adipose fat and blood glucose from the liver, and are a major component of human skin oils (Wikipedia). De novo biosynthesis of triglycerides is also known as the phosphatidic acid pathway, and it is mainly associated with the liver and adipose tissue. All membrane-localized enzymes are coloured dark green in the image. First, dihydroxyacetone phosphate (or glycerone phosphate) from glycolysis is used by the cytosolic enzyme glycerol-3-phosphate dehydrogenase [NAD(+)] to synthesize sn-glycerol 3-phosphate. Second, the mitochondrial outer membrane enzyme glycerol-3-phosphate acyltransferase esterifies an acyl-group to the sn-1 position of sn-glycerol 3-phosphate to form 1-acyl-sn-glycerol 3-phosphate (lysophosphatidic acid or LPA). The next three steps are localized to the endoplasmic reticulum membrane. The enzyme 1-acyl-sn-glycerol-3-phosphate acyltransferase converts LPA into phosphatidic acid (1,2-diacyl-sn-glycerol 3-phosphate) by esterifying an acyl-group to the sn-2 position of the glycerol backbone. Next, magnesium-dependent phosphatidate phosphatase catalyzes the conversion of phosphatidic acid into diacylglycerol. Last, the enzyme diacylglycerol O-acyltransferase synthesizes triacylglycerol from diacylglycerol and a fatty acyl-CoA.

Proteins
Glycerol-3-phosphate dehydrogenase [NAD(+)] (Gpd1l, D3ZAP9); Glycerol-3-phosphate acyltransferase 2, mitochondrial (Gpat2, D3ZI76); 1-acylglycerol-3-phosphate O-acyltransferase 1; Lipin 2; Diacylglycerol O-acyltransferase 1 (Dgat1, Q9ERM3)

Metabolites
Anteisoheneicosanoyl-CoA; Anteisotridecanoyl-CoA; Coenzyme A; DG(21:0/a-13:0/0:0); Dihydroxyacetone phosphate; Glycerol 3-phosphate; Heneicosanoyl-CoA; Hydrogen Ion; LPA(21:0/0:0); NAD; NADH; PA(21:0/a-13:0); Phosphate; TG(21:0/a-13:0/a-21:0); Water

Reactions
1. NADH + Dihydroxyacetone phosphate + Hydrogen Ion => NAD + Glycerol 3-phosphate; enzyme: Glycerol-3-phosphate dehydrogenase [NAD(+)], cytoplasmic (Gpd1l)
2. Heneicosanoyl-CoA + Glycerol 3-phosphate => Coenzyme A + LPA(21:0/0:0); enzyme: Glycerol-3-phosphate acyltransferase 2, mitochondrial (Gpat2)
3. Transport: LPA(21:0/0:0) [Mitochondrial Outer Membrane] => LPA(21:0/0:0) [Endoplasmic Reticulum Membrane]
4. Anteisotridecanoyl-CoA + LPA(21:0/0:0) => Coenzyme A + PA(21:0/a-13:0); enzyme: 1-acylglycerol-3-phosphate O-acyltransferase 1
5. Water + PA(21:0/a-13:0) => DG(21:0/a-13:0/0:0) + Phosphate; enzyme: Lipin 2
6. DG(21:0/a-13:0/0:0) + Anteisoheneicosanoyl-CoA => Coenzyme A + TG(21:0/a-13:0/a-21:0); enzyme: Diacylglycerol O-acyltransferase (Dgat1)

Linked pathways
Glycolysis via Dihydroxyacetone phosphate